Pathway: Pyruvate metabolism - Enterobacter sp. YSU
KEGG pathway enty00620
Organism: Enterobacter sp. YSU (Prokaryotes > Bacteria > Enterobacteria > Enterobacter)
Genes are placed on KEGG's reference pathway by orthology. The organism may not use every step.
Only part of this genome's gene assignments is listed here.
Class: Metabolism > Carbohydrate metabolism

Pyruvate oxidation, pyruvate => acetyl-CoA (module M00307, complete in this genome):
1. Pyruvate + Thiamin diphosphate => 2-(alpha-Hydroxyethyl)thiamine diphosphate. Pyruvate + Thiamin diphosphate <=> 2-(alpha-Hydroxyethyl)thiamine diphosphate + CO2 (R00014, EC 1.2.4.1). Catalysed by pyruvate dehydrogenase E1 component: aceE (H2Z33_04180).
2. 2-(alpha-Hydroxyethyl)thiamine diphosphate + Enzyme N6-(lipoyl)lysine <=> [Dihydrolipoyllysine-residue acetyltransferase] S-acetyldihydrolipoyllysine + Thiamin diphosphate (R03270, EC 1.2.4.1). Catalysed by pyruvate dehydrogenase E1 component: aceE.
3. [Dihydrolipoyllysine-residue acetyltransferase] S-acetyldihydrolipoyllysine <=> Acetyl-CoA + Enzyme N6-(dihydrolipoyl)lysine. Acetyl-CoA + Enzyme N6-(dihydrolipoyl)lysine <=> CoA + [Dihydrolipoyllysine-residue acetyltransferase] S-acetyldihydrolipoyllysine (R02569, EC 2.3.1.12). Catalysed by pyruvate dehydrogenase E2 component (dihydrolipoyllysine-residue acetyltransferase): aceF (H2Z33_04175).
* Alternative to steps 1-3: Pyruvate => Acetyl-CoA. Pyruvate + CoA + NAD+ <=> Acetyl-CoA + CO2 + NADH + H+ (R00209, EC 1.2.1.104). Catalysed by pyruvate dehydrogenase E1 component: aceE; dihydrolipoyl dehydrogenase: lpdA (H2Z33_04170); pyruvate dehydrogenase E2 component (dihydrolipoyllysine-residue acetyltransferase): aceF. Alternatively: 2 Reduced ferredoxin + Acetyl-CoA + CO2 + 2 H+ <=> 2 Oxidized ferredoxin + Pyruvate + CoA (R01196, EC 1.2.7.1). Catalysed by pyruvate-ferredoxin/flavodoxin oxidoreductase: nifJ (H2Z33_19110). Alternatively: Pyruvate + CoA + Oxidized flavodoxin <=> Acetyl-CoA + CO2 + Reduced flavodoxin (R10866, EC 1.2.8.1). Catalysed by pyruvate-ferredoxin/flavodoxin oxidoreductase: nifJ.
4. Enzyme N6-(dihydrolipoyl)lysine <=> Enzyme N6-(lipoyl)lysine. Enzyme N6-(dihydrolipoyl)lysine + NAD+ <=> Enzyme N6-(lipoyl)lysine + NADH + H+ (R07618, EC 1.8.1.4). Catalysed by dihydrolipoyl dehydrogenase: lpdA.

Phosphate acetyltransferase-acetate kinase pathway, acetyl-CoA => acetate (module M00579, complete in this genome):
1. Acetyl-CoA <=> Acetyl phosphate. Acetyl-CoA + Orthophosphate <=> CoA + Acetyl phosphate (R00230, EC 2.3.1.8). Catalysed by phosphate acetyltransferase: pta (H2Z33_15720).
2. Acetyl phosphate <=> Acetate. ATP + Acetate <=> ADP + Acetyl phosphate (R00315, EC 2.7.2.1). Catalysed by acetate kinase: ackA (H2Z33_15725).

CAM (Crassulacean acid metabolism), dark (module M00168, complete in this genome):
1. Phosphoenolpyruvate + CO2 => Oxaloacetate. Orthophosphate + Oxaloacetate <=> H2O + Phosphoenolpyruvate + CO2 (R00345, EC 4.1.1.31). Catalysed by phosphoenolpyruvate carboxylase: ppc (H2Z33_08500).
2. Oxaloacetate <=> (S)-Malate. (S)-Malate + NAD+ <=> Oxaloacetate + NADH + H+ (R00342, EC 1.1.1.37). Catalysed by malate dehydrogenase: mdh (H2Z33_10710).

Further reactions:
* (S)-Malate <=> Pyruvate + CO2. (S)-Malate + NADP+ <=> Pyruvate + CO2 + NADPH + H+ (R00216, EC 1.1.1.40). Catalysed by malate dehydrogenase (oxaloacetate-decarboxylating)(NADP+): maeB (H2Z33_15250).
* Phosphoenolpyruvate => Pyruvate. ATP + Pyruvate <=> ADP + Phosphoenolpyruvate (R00200, EC 2.7.1.40). Catalysed by pyruvate kinase: pyk (H2Z33_17710), pykF (H2Z33_21390).
* Acetyl phosphate => Acetate. Acetyl phosphate + H2O <=> Acetate + Orthophosphate (R00317, EC 3.6.1.7). Catalysed by acylphosphatase: yccX (H2Z33_22785).
* Acetyl-CoA + Formate <=> Pyruvate. Acetyl-CoA + Formate <=> CoA + Pyruvate (R00212, EC 2.3.1.54). Catalysed by formate C-acetyltransferase: pflB (H2Z33_11290), pflB (H2Z33_23070).
* Acetate <=> Acetyl adenylate. ATP + Acetate <=> Diphosphate + Acetyl adenylate (R00316, EC 6.2.1.1). Catalysed by acetyl-CoA synthetase: acs (H2Z33_06100).
* Acetyl adenylate <=> Acetyl-CoA. Acetyl adenylate + CoA <=> AMP + Acetyl-CoA (R00236, EC 6.2.1.1). Catalysed by acetyl-CoA synthetase: acs.
* Acetyl-CoA => (S)-Malate. (S)-Malate + CoA <=> Acetyl-CoA + H2O + Glyoxylate (R00472, EC 2.3.3.9). Catalysed by malate synthase: aceB (H2Z33_06390).
* Pyruvate => Acetate. Pyruvate + Ubiquinone + H2O <=> Acetate + Ubiquinol + CO2 (R03145, EC 1.2.5.1). Catalysed by pyruvate dehydrogenase (quinone): poxB (H2Z33_00120).
* Acetyl-CoA => Malonyl-CoA. ATP + Acetyl-CoA + HCO3- <=> ADP + Orthophosphate + Malonyl-CoA (R00742, EC 6.4.1.2). Catalysed by acetyl-CoA carboxylase, biotin carboxylase subunit: accC (H2Z33_10595); acetyl-CoA carboxylase carboxyl transferase subunit beta: accD (H2Z33_15600); acetyl-CoA carboxylase biotin carboxyl carrier protein: accB (H2Z33_10600).
* Acetyl-CoA => alpha-Isopropylmalate. alpha-Isopropylmalate + CoA <=> Acetyl-CoA + 3-Methyl-2-oxobutanoic acid + H2O (R01213, EC 2.3.3.13). Catalysed by 2-isopropylmalate synthase: leuA (H2Z33_04375), leuA (H2Z33_13880).
* Pyruvate <=> (R)-Lactate. (R)-Lactate + Quinone <=> Pyruvate + Hydroquinone (R11591, EC 1.1.5.12). Catalysed by D-lactate dehydrogenase (quinone): dld (H2Z33_16275).
* (R)-Lactate <=> Pyruvate. (R)-Lactate + NAD+ <=> Pyruvate + NADH + H+ (R00704, EC 1.1.1.28). Catalysed by D-lactate dehydrogenase (quinone): dld.
* Phosphoenolpyruvate => Pyruvate. Nucleoside triphosphate + Pyruvate <=> NDP + Phosphoenolpyruvate (R02320, EC 2.7.1.40). Catalysed by pyruvate kinase: pyk, pykF.
* (S)-Malate <=> Fumarate. (S)-Malate <=> Fumarate + H2O (R01082, EC 4.2.1.2). Catalysed by fumarate hydratase D: fumD (H2Z33_21360); fumarate hydratase, class II: fumC (H2Z33_21035).
* Fumarate => Succinate. Quinone + Succinate <=> Hydroquinone + Fumarate (R02164, EC 1.3.5.1). Catalysed by succinate dehydrogenase flavoprotein subunit: frdA (H2Z33_05930); succinate dehydrogenase iron-sulfur subunit: frdB (H2Z33_05935); succinate dehydrogenase subunit C: frdC (H2Z33_05940); succinate dehydrogenase subunit D: frdD (H2Z33_05945).
* (S)-Malate <=> Oxaloacetate. (S)-Malate + FAD <=> Oxaloacetate + FADH2 (R01257, EC 1.1.5.4). Catalysed by malate dehydrogenase (quinone): mqo (H2Z33_16015).
* (S)-Lactate => Pyruvate. (S)-Lactate + 2 Ferricytochrome c <=> Pyruvate + 2 Ferrocytochrome c + 2 H+ (R00196, EC 1.1.2.3). Catalysed by L-lactate dehydrogenase (cytochrome): lldD (H2Z33_08630).
* Acetaldehyde <=> Acetyl-CoA. Acetaldehyde + CoA + NAD+ <=> Acetyl-CoA + NADH + H+ (R00228, EC 1.2.1.10). Catalysed by acetaldehyde dehydrogenase / alcohol dehydrogenase: adhE (H2Z33_18530).
* Acetaldehyde <=> Acetate. Acetaldehyde + NADP+ + H2O <=> Acetate + NADPH + H+ (R00711, EC 1.2.1.-). Catalysed by aldehyde dehydrogenase: aldB (H2Z33_08705).
* Ethanol <=> Acetaldehyde. Ethanol + NAD+ <=> Acetaldehyde + NADH + H+ (R00754, EC 1.1.1.1). Catalysed by acetaldehyde dehydrogenase / alcohol dehydrogenase: adhE; alcohol dehydrogenase, propanol-preferring: adhP (H2Z33_19440).
* (R)-Lactaldehyde <=> Methylglyoxal. (R)-Lactaldehyde + NAD+ <=> Methylglyoxal + NADH + H+ (R02527, EC 1.1.1.79). Catalysed by glyoxylate/hydroxypyruvate reductase: ghrA (H2Z33_22550).
* Methylglyoxal => Pyruvate. Methylglyoxal + NAD+ + H2O <=> Pyruvate + NADH + H+ (R00203, EC 1.2.1.22). Catalysed by lactaldehyde dehydrogenase / glycolaldehyde dehydrogenase: aldA (H2Z33_20105).
* (S)-Lactaldehyde => (S)-Lactate. (S)-Lactaldehyde + NAD+ + H2O <=> (S)-Lactate + NADH + H+ (R01446, EC 1.2.1.22). Catalysed by lactaldehyde dehydrogenase / glycolaldehyde dehydrogenase: aldA.

Other genes on the map:
* ghrB (H2Z33_06650): glyoxylate/hydroxypyruvate/2-ketogluconate reductase [K00090; EC 1.1.1.79, 1.1.1.81, 1.1.1.215]

Modules complete in this genome:
* Phosphate acetyltransferase-acetate kinase pathway, acetyl-CoA => acetate (M00579)
* CAM (Crassulacean acid metabolism), dark (M00168)
* Pyruvate oxidation, pyruvate => acetyl-CoA (M00307)
